One subsystem of AGORA2 Staphylococcus aureus M0792, a genome-scale metabolic model of Staphylococcus aureus M0792, version 2.01: 4 reactions and 3 genes.

1. 5-aminosalicylic acid acetylation
   5-Aminosalicylic Acid (Mesalamine) [extracellular space] + Acetyl-CoA [cytosol] -> N-Acetyl-5-Aminosalicylic Acid [extracellular space] + CoA [cytosol]
   Genes: 1213726.3.2656_49.peg

2. Glycerone Phosphate Phosphohydrolase (Fostamatinib)
   O2 [extracellular space] + R788 (Fostamatinib) [extracellular space] -> CO2 [extracellular space] + H+ [cytosol] + phosphate [cytosol] + R406 [extracellular space]
   Genes: 1213726.3.2585.peg

3. Cytidine Deaminase (Gemcitabine)
   Gemcitabine + H2O + H+ -> 2,2-Difluorodeoxyuridine + Ammonium  (cytosol)
   Genes: 1213726.3.1549.peg

4. 5-aminosalicylic acid acetylation
   Acetyl-CoA [cytosol] + Isoniazid [extracellular space] <-> N-Acetylisoniazid [extracellular space] + CoA [cytosol]
   Genes: 1213726.3.2656_49.peg

Genes: 1213726.3.2656_49.peg, 1213726.3.2585.peg, 1213726.3.1549.peg

Subsystem: Drug metabolism